Beta-alanine metabolism in Mycobacterium abscessus 47J26
Subsystem of AGORA2 Mycobacterium abscessus 47J26, a genome-scale metabolic model of Mycobacterium abscessus 47J26, version 2.01. It holds 4 reactions and 12 genes.
Reactions are grouped by the subsystem they have in other AGORA2 strains.

1. Aminobutyraldehyde Dehydrogenase, EC 1.2.1.-, 1.2.1.19, 1.2.1.3
   4-Aminobutanal + H2O + NAD+ => 4-Aminobutanoate + 2 H+ + NADH  (cytoplasm)
   Genes: MAB47J26_RS17975 or MAB47J26_RS18530 or MAB47J26_RS02470 or MAB47J26_RS08445 or MAB47J26_RS14395 or MAB47J26_RS05410 or MAB47J26_RS03900 or MAB47J26_RS04675 or MAB47J26_RS04385 or MAB47J26_RS08105 or MAB47J26_RS02495
   Rhea 19108; KEGG R02549; MetaNetX MNXR95191

2. 4-Aminobutyraldehyde:nad[c]+ oxidoreductase, EC 1.2.1.3
   4-Aminobutanal + H2O + NADP+ <=> 4-Aminobutanoate + 2 H+ + NADPH  (cytoplasm)
   Genes: MAB47J26_RS04675 or MAB47J26_RS04385 or MAB47J26_RS18530 or MAB47J26_RS17975 or MAB47J26_RS03900 or MAB47J26_RS14395 or MAB47J26_RS05410 or MAB47J26_RS08445 or MAB47J26_RS02470
   MetaNetX MNXR14923

3. Aspartate 1-Decarboxylase, EC 4.1.1.11, 4.1.1.15
   L-aspartate + H+ => beta-alanine + CO2  (cytoplasm)
   Genes: 1087483.3.4804.peg
   Rhea 19500; KEGG R00489; MetaNetX MNXR96077

4. Beta-Aminopropion Aldehyde:NAD+ Oxidoreductase
   beta-Aminopropion aldehyde + H2O + NAD+ => beta-alanine + 2 H+ + NADH  (cytoplasm)
   Genes: MAB47J26_RS18530 or MAB47J26_RS17975 or MAB47J26_RS02470 or MAB47J26_RS05410 or MAB47J26_RS14395 or MAB47J26_RS03900 or MAB47J26_RS08445 or MAB47J26_RS04675 or MAB47J26_RS04385
   MetaNetX MNXR95891